One subsystem of The Consensus Genome-Scale Metabolic Model of Yeast (hongzhonglu/digital_cell_course), a genome-scale metabolic model of Saccharomyces cerevisiae S288C: 78 reactions.

- laurate [endoplasmic reticulum membrane] ⇌ laurate [lipid particle]. laurate transport, ER membrane-lipid particle, no gene assigned.
- myristate [endoplasmic reticulum membrane] ⇌ myristate [lipid particle]. myristate transport, ER membrane-lipid particle, no gene assigned.
- lignoceric acid [endoplasmic reticulum membrane] ⇌ lignoceric acid [lipid particle]. lignoceric acid transport, ER membrane-lipid particle, no gene assigned.
- cerotic acid [endoplasmic reticulum membrane] ⇌ cerotic acid [lipid particle]. cerotic acid transport, ER membrane-lipid particle, no gene assigned.
- triglyceride (1-16:0, 2-16:1, 3-16:0) [endoplasmic reticulum membrane] ⇌ triglyceride (1-16:0, 2-16:1, 3-16:0) [lipid particle]. TAG (1-16:0, 2-16:1, 3-16:0) transport, ER membrane-lipid particle, no gene assigned.
- triglyceride (1-16:0, 2-16:1, 3-16:1) [endoplasmic reticulum membrane] ⇌ triglyceride (1-16:0, 2-16:1, 3-16:1) [lipid particle]. TAG (1-16:0, 2-16:1, 3-16:1) transport, ER membrane-lipid particle, no gene assigned.
- triglyceride (1-16:0, 2-16:1, 3-18:0) [endoplasmic reticulum membrane] ⇌ triglyceride (1-16:0, 2-16:1, 3-18:0) [lipid particle]. TAG (1-16:0, 2-16:1, 3-18:0) transport, ER membrane-lipid particle, no gene assigned.
- triglyceride (1-16:0, 2-16:1, 3-18:1) [endoplasmic reticulum membrane] ⇌ triglyceride (1-16:0, 2-16:1, 3-18:1) [lipid particle]. TAG (1-16:0, 2-16:1, 3-18:1) transport, ER membrane-lipid particle, no gene assigned.
- triglyceride (1-16:1, 2-16:1, 3-16:0) [endoplasmic reticulum membrane] ⇌ triglyceride (1-16:1, 2-16:1, 3-16:0) [lipid particle]. TAG (1-16:1, 2-16:1, 3-16:0) transport, ER membrane-lipid particle, no gene assigned.
- triglyceride (1-16:1, 2-16:1, 3-16:1) [endoplasmic reticulum membrane] ⇌ triglyceride (1-16:1, 2-16:1, 3-16:1) [lipid particle]. TAG (1-16:1, 2-16:1, 3-16:1) transport, ER membrane-lipid particle, no gene assigned.
- triglyceride (1-16:1, 2-16:1, 3-18:0) [endoplasmic reticulum membrane] ⇌ triglyceride (1-16:1, 2-16:1, 3-18:0) [lipid particle]. TAG (1-16:1, 2-16:1, 3-18:0) transport, ER membrane-lipid particle, no gene assigned.
- triglyceride (1-16:1, 2-16:1, 3-18:1) [endoplasmic reticulum membrane] ⇌ triglyceride (1-16:1, 2-16:1, 3-18:1) [lipid particle]. TAG (1-16:1, 2-16:1, 3-18:1) transport, ER membrane-lipid particle, no gene assigned.
- triglyceride (1-18:0, 2-16:1, 3-16:0) [endoplasmic reticulum membrane] ⇌ triglyceride (1-18:0, 2-16:1, 3-16:0) [lipid particle]. TAG (1-18:0, 2-16:1, 3-16:0) transport, ER membrane-lipid particle, no gene assigned.
- triglyceride (1-18:0, 2-16:1, 3-16:1) [endoplasmic reticulum membrane] ⇌ triglyceride (1-18:0, 2-16:1, 3-16:1) [lipid particle]. TAG (1-18:0, 2-16:1, 3-16:1) transport, ER membrane-lipid particle, no gene assigned.
- triglyceride (1-18:0, 2-16:1, 3-18:0) [endoplasmic reticulum membrane] ⇌ triglyceride (1-18:0, 2-16:1, 3-18:0) [lipid particle]. TAG (1-18:0, 2-16:1, 3-18:0) transport, ER membrane-lipid particle, no gene assigned.
- triglyceride (1-18:0, 2-16:1, 3-18:1) [endoplasmic reticulum membrane] ⇌ triglyceride (1-18:0, 2-16:1, 3-18:1) [lipid particle]. TAG (1-18:0, 2-16:1, 3-18:1) transport, ER membrane-lipid particle, no gene assigned.
- triglyceride (1-18:1, 2-16:1, 3-16:0) [endoplasmic reticulum membrane] ⇌ triglyceride (1-18:1, 2-16:1, 3-16:0) [lipid particle]. TAG (1-18:1, 2-16:1, 3-16:0) transport, ER membrane-lipid particle, no gene assigned.
- triglyceride (1-18:1, 2-16:1, 3-16:1) [endoplasmic reticulum membrane] ⇌ triglyceride (1-18:1, 2-16:1, 3-16:1) [lipid particle]. TAG (1-18:1, 2-16:1, 3-16:1) transport, ER membrane-lipid particle, no gene assigned.
- triglyceride (1-18:1, 2-16:1, 3-18:0) [endoplasmic reticulum membrane] ⇌ triglyceride (1-18:1, 2-16:1, 3-18:0) [lipid particle]. TAG (1-18:1, 2-16:1, 3-18:0) transport, ER membrane-lipid particle, no gene assigned.
- triglyceride (1-18:1, 2-16:1, 3-18:1) [endoplasmic reticulum membrane] ⇌ triglyceride (1-18:1, 2-16:1, 3-18:1) [lipid particle]. TAG (1-18:1, 2-16:1, 3-18:1) transport, ER membrane-lipid particle, no gene assigned.
- triglyceride (1-16:0, 2-18:1, 3-16:0) [endoplasmic reticulum membrane] ⇌ triglyceride (1-16:0, 2-18:1, 3-16:0) [lipid particle]. TAG (1-16:0, 2-18:1, 3-16:0) transport, ER membrane-lipid particle, no gene assigned.
- triglyceride (1-16:0, 2-18:1, 3-16:1) [endoplasmic reticulum membrane] ⇌ triglyceride (1-16:0, 2-18:1, 3-16:1) [lipid particle]. TAG (1-16:0, 2-18:1, 3-16:1) transport, ER membrane-lipid particle, no gene assigned.
- triglyceride (1-16:0, 2-18:1, 3-18:0) [endoplasmic reticulum membrane] ⇌ triglyceride (1-16:0, 2-18:1, 3-18:0) [lipid particle]. TAG (1-16:0, 2-18:1, 3-18:0) transport, ER membrane-lipid particle, no gene assigned.
- triglyceride (1-16:0, 2-18:1, 3-18:1) [endoplasmic reticulum membrane] ⇌ triglyceride (1-16:0, 2-18:1, 3-18:1) [lipid particle]. TAG (1-16:0, 2-18:1, 3-18:1) transport, ER membrane-lipid particle, no gene assigned.
- triglyceride (1-16:1, 2-18:1, 3-16:0) [endoplasmic reticulum membrane] ⇌ triglyceride (1-16:1, 2-18:1, 3-16:0) [lipid particle]. TAG (1-16:1, 2-18:1, 3-16:0) transport, ER membrane-lipid particle, no gene assigned.
- triglyceride (1-16:1, 2-18:1, 3-16:1) [endoplasmic reticulum membrane] ⇌ triglyceride (1-16:1, 2-18:1, 3-16:1) [lipid particle]. TAG (1-16:1, 2-18:1, 3-16:1) transport, ER membrane-lipid particle, no gene assigned.
- triglyceride (1-16:1, 2-18:1, 3-18:0) [endoplasmic reticulum membrane] ⇌ triglyceride (1-16:1, 2-18:1, 3-18:0) [lipid particle]. TAG (1-16:1, 2-18:1, 3-18:0) transport, ER membrane-lipid particle, no gene assigned.
- triglyceride (1-16:1, 2-18:1, 3-18:1) [endoplasmic reticulum membrane] ⇌ triglyceride (1-16:1, 2-18:1, 3-18:1) [lipid particle]. TAG (1-16:1, 2-18:1, 3-18:1) transport, ER membrane-lipid particle, no gene assigned.
- triglyceride (1-18:0, 2-18:1, 3-16:0) [endoplasmic reticulum membrane] ⇌ triglyceride (1-18:0, 2-18:1, 3-16:0) [lipid particle]. TAG (1-18:0, 2-18:1, 3-16:0) transport, ER membrane-lipid particle, no gene assigned.
- triglyceride (1-18:0, 2-18:1, 3-16:1) [endoplasmic reticulum membrane] ⇌ triglyceride (1-18:0, 2-18:1, 3-16:1) [lipid particle]. TAG (1-18:0, 2-18:1, 3-16:1) transport, ER membrane-lipid particle, no gene assigned.
- triglyceride (1-18:0, 2-18:1, 3-18:0) [endoplasmic reticulum membrane] ⇌ triglyceride (1-18:0, 2-18:1, 3-18:0) [lipid particle]. TAG (1-18:0, 2-18:1, 3-18:0) transport, ER membrane-lipid particle, no gene assigned.
- triglyceride (1-18:0, 2-18:1, 3-18:1) [endoplasmic reticulum membrane] ⇌ triglyceride (1-18:0, 2-18:1, 3-18:1) [lipid particle]. TAG (1-18:0, 2-18:1, 3-18:1) transport, ER membrane-lipid particle, no gene assigned.
- triglyceride (1-18:1, 2-18:1, 3-16:0) [endoplasmic reticulum membrane] ⇌ triglyceride (1-18:1, 2-18:1, 3-16:0) [lipid particle]. TAG (1-18:1, 2-18:1, 3-16:0) transport, ER membrane-lipid particle, no gene assigned.
- triglyceride (1-18:1, 2-18:1, 3-16:1) [endoplasmic reticulum membrane] ⇌ triglyceride (1-18:1, 2-18:1, 3-16:1) [lipid particle]. TAG (1-18:1, 2-18:1, 3-16:1) transport, ER membrane-lipid particle, no gene assigned.
- triglyceride (1-18:1, 2-18:1, 3-18:0) [endoplasmic reticulum membrane] ⇌ triglyceride (1-18:1, 2-18:1, 3-18:0) [lipid particle]. TAG (1-18:1, 2-18:1, 3-18:0) transport, ER membrane-lipid particle, no gene assigned.
- triglyceride (1-18:1, 2-18:1, 3-18:1) [endoplasmic reticulum membrane] ⇌ triglyceride (1-18:1, 2-18:1, 3-18:1) [lipid particle]. TAG (1-18:1, 2-18:1, 3-18:1) transport, ER membrane-lipid particle, no gene assigned.
- episterol [endoplasmic reticulum membrane] ⇌ episterol [lipid particle]. episterol transport, ER membrane-lipid particle, no gene assigned.
- fecosterol [endoplasmic reticulum membrane] ⇌ fecosterol [lipid particle]. fecosterol transport, ER membrane-lipid particle, no gene assigned.
- lanosterol [endoplasmic reticulum membrane] ⇌ lanosterol [lipid particle]. lanosterol transport, ER membrane-lipid particle, no gene assigned.
- zymosterol [endoplasmic reticulum membrane] ⇌ zymosterol [lipid particle]. zymosterol transport, ER membrane-lipid particle, no gene assigned.
- ergosteryl palmitoleate [endoplasmic reticulum membrane] ⇌ ergosteryl palmitoleate [lipid particle]. ergosteryl palmitoleate transport, ER membrane-lipid particle, no gene assigned.
- ergosteryl oleate [endoplasmic reticulum membrane] ⇌ ergosteryl oleate [lipid particle]. ergosteryl oleate transport, ER membrane-lipid particle, no gene assigned.
- episteryl palmitoleate [endoplasmic reticulum membrane] ⇌ episteryl palmitoleate [lipid particle]. episteryl palmitoleate transport, ER membrane-lipid particle, no gene assigned.
- episteryl oleate [endoplasmic reticulum membrane] ⇌ episteryl oleate [lipid particle]. episteryl oleate transport, ER membrane-lipid particle, no gene assigned.
- fecosteryl palmitoleate [endoplasmic reticulum membrane] ⇌ fecosteryl palmitoleate [lipid particle]. fecosteryl palmitoleate transport, ER membrane-lipid particle, no gene assigned.
- fecosteryl oleate [endoplasmic reticulum membrane] ⇌ fecosteryl oleate [lipid particle]. fecosteryl oleate transport, ER membrane-lipid particle, no gene assigned.
- lanosteryl palmitoleate [endoplasmic reticulum membrane] ⇌ lanosteryl palmitoleate [lipid particle]. lanosteryl palmitoleate transport, ER membrane-lipid particle, no gene assigned.
- lanosteryl oleate [endoplasmic reticulum membrane] ⇌ lanosteryl oleate [lipid particle]. lanosteryl oleate transport, ER membrane-lipid particle, no gene assigned.
- zymosteryl palmitoleate [endoplasmic reticulum membrane] ⇌ zymosteryl palmitoleate [lipid particle]. zymosteryl palmitoleate transport, ER membrane-lipid particle, no gene assigned.
- zymosteryl oleate [endoplasmic reticulum membrane] ⇌ zymosteryl oleate [lipid particle]. zymosteryl oleate transport, ER membrane-lipid particle, no gene assigned.
- phosphatidylcholine (1-16:0, 2-16:1) [endoplasmic reticulum membrane] ⇌ phosphatidylcholine (1-16:0, 2-16:1) [lipid particle]. phosphatidylcholine (1-16:0, 2-16:1) transport, ER membrane-lipid particle, no gene assigned.
- phosphatidylcholine (1-16:1, 2-16:1) [endoplasmic reticulum membrane] ⇌ phosphatidylcholine (1-16:1, 2-16:1) [lipid particle]. phosphatidylcholine (1-16:1, 2-16:1) transport, ER membrane-lipid particle, no gene assigned.
- phosphatidylcholine (1-18:0, 2-16:1) [endoplasmic reticulum membrane] ⇌ phosphatidylcholine (1-18:0, 2-16:1) [lipid particle]. phosphatidylcholine (1-18:0, 2-16:1) transport, ER membrane-lipid particle, no gene assigned.
- phosphatidylcholine (1-18:1, 2-16:1) [endoplasmic reticulum membrane] ⇌ phosphatidylcholine (1-18:1, 2-16:1) [lipid particle]. phosphatidylcholine (1-18:1, 2-16:1) transport, ER membrane-lipid particle, no gene assigned.
- phosphatidylcholine (1-16:0, 2-18:1) [endoplasmic reticulum membrane] ⇌ phosphatidylcholine (1-16:0, 2-18:1) [lipid particle]. phosphatidylcholine (1-16:0, 2-18:1) transport, ER membrane-lipid particle, no gene assigned.
- phosphatidylcholine (1-16:1, 2-18:1) [endoplasmic reticulum membrane] ⇌ phosphatidylcholine (1-16:1, 2-18:1) [lipid particle]. phosphatidylcholine (1-16:1, 2-18:1) transport, ER membrane-lipid particle, no gene assigned.
- phosphatidylcholine (1-18:0, 2-18:1) [endoplasmic reticulum membrane] ⇌ phosphatidylcholine (1-18:0, 2-18:1) [lipid particle]. phosphatidylcholine (1-18:0, 2-18:1) transport, ER membrane-lipid particle, no gene assigned.
- phosphatidylcholine (1-18:1, 2-18:1) [endoplasmic reticulum membrane] ⇌ phosphatidylcholine (1-18:1, 2-18:1) [lipid particle]. phosphatidylcholine (1-18:1, 2-18:1) transport, ER membrane-lipid particle, no gene assigned.
- phosphatidylethanolamine (1-16:0, 2-16:1) [endoplasmic reticulum membrane] ⇌ phosphatidylethanolamine (1-16:0, 2-16:1) [lipid particle]. phosphatidylethanolamine (1-16:0, 2-16:1) transport, ER membrane-lipid particle, no gene assigned.
- phosphatidylethanolamine (1-16:1, 2-16:1) [endoplasmic reticulum membrane] ⇌ phosphatidylethanolamine (1-16:1, 2-16:1) [lipid particle]. phosphatidylethanolamine (1-16:1, 2-16:1) transport, ER membrane-lipid particle, no gene assigned.
- phosphatidylethanolamine (1-18:0, 2-16:1) [endoplasmic reticulum membrane] ⇌ phosphatidylethanolamine (1-18:0, 2-16:1) [lipid particle]. phosphatidylethanolamine (1-18:0, 2-16:1) transport, ER membrane-lipid particle, no gene assigned.
- phosphatidylethanolamine (1-18:1, 2-16:1) [endoplasmic reticulum membrane] ⇌ phosphatidylethanolamine (1-18:1, 2-16:1) [lipid particle]. phosphatidylethanolamine (1-18:1, 2-16:1) transport, ER membrane-lipid particle, no gene assigned.
- phosphatidylethanolamine (1-16:0, 2-18:1) [endoplasmic reticulum membrane] ⇌ phosphatidylethanolamine (1-16:0, 2-18:1) [lipid particle]. phosphatidylethanolamine (1-16:0, 2-18:1) transport, ER membrane-lipid particle, no gene assigned.
- phosphatidylethanolamine (1-16:1, 2-18:1) [endoplasmic reticulum membrane] ⇌ phosphatidylethanolamine (1-16:1, 2-18:1) [lipid particle]. phosphatidylethanolamine (1-16:1, 2-18:1) transport, ER membrane-lipid particle, no gene assigned.
- phosphatidylethanolamine (1-18:0, 2-18:1) [endoplasmic reticulum membrane] ⇌ phosphatidylethanolamine (1-18:0, 2-18:1) [lipid particle]. phosphatidylethanolamine (1-18:0, 2-18:1) transport, ER membrane-lipid particle, no gene assigned.
- phosphatidylethanolamine (1-18:1, 2-18:1) [endoplasmic reticulum membrane] ⇌ phosphatidylethanolamine (1-18:1, 2-18:1) [lipid particle]. phosphatidylethanolamine (1-18:1, 2-18:1) transport, ER membrane-lipid particle, no gene assigned.
- 1-acylglycerophosphocholine (16:0) [endoplasmic reticulum membrane] ⇌ 1-acylglycerophosphocholine (16:0) [lipid particle]. 1-acylglycerophosphocholine (16:0) transport, ER membrane-lipid particle, no gene assigned.
- 1-acylglycerophosphocholine (16:1) [endoplasmic reticulum membrane] ⇌ 1-acylglycerophosphocholine (16:1) [lipid particle]. 1-acylglycerophosphocholine (16:1) transport, ER membrane-lipid particle, no gene assigned.
- 1-acylglycerophosphocholine (18:0) [endoplasmic reticulum membrane] ⇌ 1-acylglycerophosphocholine (18:0) [lipid particle]. 1-acylglycerophosphocholine (18:0) transport, ER membrane-lipid particle, no gene assigned.
- 1-acylglycerophosphocholine (18:1) [endoplasmic reticulum membrane] ⇌ 1-acylglycerophosphocholine (18:1) [lipid particle]. 1-acylglycerophosphocholine (18:1) transport, ER membrane-lipid particle, no gene assigned.
- 1-acylglycerophosphoethanolamine (16:0) [endoplasmic reticulum membrane] ⇌ 1-acylglycerophosphoethanolamine (16:0) [lipid particle]. 1-acylglycerophosphoethanolamine (16:0) transport, ER membrane-lipid particle, no gene assigned.
- 1-acylglycerophosphoethanolamine (16:1) [endoplasmic reticulum membrane] ⇌ 1-acylglycerophosphoethanolamine (16:1) [lipid particle]. 1-acylglycerophosphoethanolamine (16:1) transport, ER membrane-lipid particle, no gene assigned.
- 1-acylglycerophosphoethanolamine (18:0) [endoplasmic reticulum membrane] ⇌ 1-acylglycerophosphoethanolamine (18:0) [lipid particle]. 1-acylglycerophosphoethanolamine (18:0) transport, ER membrane-lipid particle, no gene assigned.
- 1-acylglycerophosphoethanolamine (18:1) [endoplasmic reticulum membrane] ⇌ 1-acylglycerophosphoethanolamine (18:1) [lipid particle]. 1-acylglycerophosphoethanolamine (18:1) transport, ER membrane-lipid particle, no gene assigned.
- phosphatidate (1-16:0, 2-18:1) [lipid particle] ⇌ phosphatidate (1-16:0, 2-18:1) [endoplasmic reticulum membrane]. phosphatidate (1-16:0, 2-18:1) transport, lipid particle-ER membrane, no gene assigned.
- phosphatidate (1-16:1, 2-18:1) [lipid particle] ⇌ phosphatidate (1-16:1, 2-18:1) [endoplasmic reticulum membrane]. phosphatidate (1-16:1, 2-18:1) transport, lipid particle-ER membrane, no gene assigned.
- phosphatidate (1-18:0, 2-18:1) [lipid particle] ⇌ phosphatidate (1-18:0, 2-18:1) [endoplasmic reticulum membrane]. phosphatidate (1-18:0, 2-18:1) transport, lipid particle-ER membrane, no gene assigned.
- phosphatidate (1-18:1, 2-18:1) [lipid particle] ⇌ phosphatidate (1-18:1, 2-18:1) [endoplasmic reticulum membrane]. phosphatidate (1-18:1, 2-18:1) transport, lipid particle-ER membrane, no gene assigned.

Subsystem: Transport [erm, lp]